One subsystem of PlantCellRBA_with_BIGGid (RBAgroup/RBA-models), a genome-scale metabolic model of Arabidopsis thaliana: 7 reactions and 7 genes.

1. A-Glu kinase, EC 2.7.2.8
   ATP + Acetylglutamate → ADP + Acetylglutamate 5-phosphate  (chloroplast)
   Genes: NAGK

2. A-GluP reductase, EC 1.2.1.38
   H+, proton + NADPH + Acetylglutamate 5-phosphate → NADP+ + Orthophosphate + Acetylglutamate 5-semialdehyde  (chloroplast)
   Genes: AT2G19940

3. A-Orn transaminase, EC 2.6.1.11
   Glutamate + Acetylglutamate 5-semialdehyde → alpha-Ketoglutarate, 2-Oxoglutarate + Acetylornithine  (chloroplast)
   Genes: WIN1

4. A-Orn:A-Glu acetyltransferase, EC 2.3.1.35
   Glutamate + Acetylornithine → Acetylglutamate + Ornithine  (chloroplast)
   Genes: AT2G37500

5. Orn carbamoyltransferase, EC 2.1.3.3
   H+, proton + Ornithine + Carbamoyl phosphate ⇌ Orthophosphate + Citrulline  (chloroplast)
   Genes: OTC

6. Arg-SCA synthase, EC 6.3.4.5
   ATP + Citrulline + Aspartate → 3 H+, proton + Diphosphate, Pyrophosphate + Adenosine 5-phosphate + Argininosuccinate  (chloroplast)
   Genes: AT4G24830

7. Arg-SCA lyase, EC 4.3.2.1
   Argininosuccinate → Arginine + Fumarate  (chloroplast)
   Genes: AT5G10920

Genes: NAGK, AT2G19940, WIN1, AT2G37500, OTC, AT4G24830, AT5G10920

Subsystem: arginine synthesis